Cardiolipin Biosynthesis CL(i-14:0/a-15:0/i-24:0/a-15:0) (SMP0061463, PW062415)

Organism: Homo sapiens
Category: Disease

Steps:
1. NADH + Dihydroxyacetone phosphate + Hydrogen Ion => NAD + Glycerol 3-phosphate; catalysed by Glycerol-3-phosphate dehydrogenase [NAD(+)], cytoplasmic (GPD1)
2. Isotetradecanoyl-CoA + Glycerol 3-phosphate => Coenzyme A + LPA(i-14:0/0:0); catalysed by Glycerol-3-phosphate acyltransferase 1, mitochondrial (GPAM)
3. LPA(i-14:0/0:0) + Anteisopentadecanoyl-CoA => Coenzyme A + PA(i-14:0/a-15:0); catalysed by 1-acyl-sn-glycerol-3-phosphate acyltransferase epsilon (AGPAT5)
4. Cytidine triphosphate + PA(i-14:0/a-15:0) => CDP-DG(i-14:0/a-15:0) + Pyrophosphate; catalysed by Phosphatidate cytidylyltransferase 2 (CDS2); EC 2.7.7.41
5. CDP-DG(i-14:0/a-15:0) + Glycerol 3-phosphate => Cytidine monophosphate + PGP(i-14:0/a-15:0); catalysed by CDP-diacylglycerol--glycerol-3-phosphate 3-phosphatidyltransferase, mitochondrial (PGS1); EC 2.7.8.5
6. Water + PGP(i-14:0/a-15:0) => PG(i-14:0/a-15:0) + Phosphate; catalysed by Phosphatidylglycerophosphatase and protein-tyrosine phosphatase 1 (PTPMT1)
7. CDP-DG(i-24:0/a-15:0) + PG(i-14:0/a-15:0) => CL(i-14:0/a-15:0/i-24:0/a-15:0) + Cytidine monophosphate; catalysed by Cardiolipin synthase (CRLS1)

Linked pathways:
Glycolysis via Dihydroxyacetone phosphate

Proteins:
Phosphatidate cytidylyltransferase 2 (CDS2, O95674); Cardiolipin synthase (CRLS1, Q9UJA2); CDP-diacylglycerol--glycerol-3-phosphate 3-phosphatidyltransferase, mitochondrial (PGS1, Q32NB8); Glycerol-3-phosphate acyltransferase 1, mitochondrial (GPAM, Q9HCL2); Glycerol-3-phosphate dehydrogenase [NAD(+)], cytoplasmic (GPD1, P21695); Phosphatidylglycerophosphatase and protein-tyrosine phosphatase 1 (PTPMT1, Q8WUK0); 1-acyl-sn-glycerol-3-phosphate acyltransferase epsilon (AGPAT5, Q9NUQ2)

Metabolites:
Anteisopentadecanoyl-CoA; CDP-DG(i-14:0/a-15:0); CDP-DG(i-24:0/a-15:0); CL(i-14:0/a-15:0/i-24:0/a-15:0); Coenzyme A; Cytidine monophosphate; Cytidine triphosphate; Dihydroxyacetone phosphate; Glycerol 3-phosphate; Hydrogen Ion; Isotetradecanoyl-CoA; LPA(i-14:0/0:0); NAD; NADH; PA(i-14:0/a-15:0); PG(i-14:0/a-15:0); PGP(i-14:0/a-15:0); Phosphate; Pyrophosphate; Water

Description:
Cardiolipin (CL) is an important component of the inner mitochondrial membrane where it constitutes about 20% of the total lipid composition. It is essential for the optimal function of numerous enzymes that are involved in mitochondrial energy metabolism. (Wikipedia) Cardiolipin biosynthesis occurs mainly in the mitochondria, but there also exists an alternative synthesis route for CDP-diacylglycerol that takes place in the endoplasmic reticulum. This second route may supplement this pathway. All membrane-localized enzymes are coloured dark green in the image. First, dihydroxyacetone phosphate (or glycerone phosphate) from glycolysis is used by the cytosolic enzyme glycerol-3-phosphate dehydrogenase [NAD(+)] to synthesize sn-glycerol 3-phosphate. Second, the mitochondrial outer membrane enzyme glycerol-3-phosphate acyltransferase esterifies an acyl-group to the sn-1 position of sn-glycerol 3-phosphate to form 1-acyl-sn-glycerol 3-phosphate (lysophosphatidic acid or LPA). Third, the enzyme 1-acyl-sn-glycerol-3-phosphate acyltransferase converts LPA into phosphatidic acid (PA or 1,2-diacyl-sn-glycerol 3-phosphate) by esterifying an acyl-group to the sn-2 position of the glycerol backbone. PA is then transferred to the inner mitochondrial membrane to continue cardiolipin synthesis. Fourth, magnesium-dependent phosphatidate cytidylyltransferase catalyzes the conversion of PA into CDP-diacylglycerol. Fifth, CDP-diacylglycerol--glycerol-3-phosphate 3-phosphatidyltransferase synthesizes phosphatidylglycerophosphate (PGP). Sixth, phosphatidylglycerophosphatase and protein-tyrosine phosphatase dephosphorylates PGP to form phosphatidylglycerol (PG). Last, cardiolipin synthase catalyzes the synthesis of cardiolipin by transferring a phosphatidyl group from a second CDP-diacylglycerol to PG. It requires a divalent metal cation cofactor. Newly synthesized cardiolipins undergo remodeling, a process carried out by the enzyme tafazzin. A mutated tafazzin gene disrupts this post-synthetic remodeling and causes Barth syndrome (BTHS), an X-linked human disease (PMID: 16973164). BTHS patients seem to lack acyl specificity and consequently, many potential cardiolipin species can exist (PMID: 16226238).

References:
PMID 16678169, PMID 21173190, PMID 22409430, PMID 18238778, PMID 16460752, PMID 24549054, PMID 7772607, PMID 14702039, PMID 17974005